# Cardiolipin Biosynthesis CL(i-12:0/a-17:0/i-12:0/i-24:0)[rac] (SMP0367242)

Organism: Homo sapiens
Category: Metabolite Pathway / Metabolic

## Description
Cardiolipin (CL) is an important component of the inner mitochondrial membrane where it constitutes about 20% of the total lipid composition. It is essential for the optimal function of numerous enzymes that are involved in mitochondrial energy metabolism (Wikipedia). Cardiolipin biosynthesis occurs mainly in the mitochondria, but there also exists an alternative synthesis route for CDP-diacylglycerol that takes place in the endoplasmic reticulum. This second route may supplement this pathway. All membrane-localized enzymes are coloured dark green in the image. First, dihydroxyacetone phosphate (or glycerone phosphate) from glycolysis is used by the cytosolic enzyme glycerol-3-phosphate dehydrogenase [NAD(+)] to synthesize sn-glycerol 3-phosphate. Second, the mitochondrial outer membrane enzyme glycerol-3-phosphate acyltransferase esterifies an acyl-group to the sn-1 position of sn-glycerol 3-phosphate to form 1-acyl-sn-glycerol 3-phosphate (lysophosphatidic acid or LPA). Third, the enzyme 1-acyl-sn-glycerol-3-phosphate acyltransferase converts LPA into phosphatidic acid (PA or 1,2-diacyl-sn-glycerol 3-phosphate) by esterifying an acyl-group to the sn-2 position of the glycerol backbone. PA is then transferred to the inner mitochondrial membrane to continue cardiolipin synthesis. Fourth, magnesium-dependent phosphatidate cytidylyltransferase catalyzes the conversion of PA into CDP-diacylglycerol. Fifth, CDP-diacylglycerol--glycerol-3-phosphate 3-phosphatidyltransferase synthesizes phosphatidylglycerophosphate (PGP). Sixth, phosphatidylglycerophosphatase and protein-tyrosine phosphatase dephosphorylates PGP to form phosphatidylglycerol (PG). Last, cardiolipin synthase catalyzes the synthesis of cardiolipin by transferring a phosphatidyl group from a second CDP-diacylglycerol to PG. It requires a divalent metal cation cofactor.

## Proteins
Glycerol-3-phosphate dehydrogenase [NAD(+)], cytoplasmic (GPD1, P21695); 1-Acyl-sn-glycerol-3-phosphate acyltransferase epsilon (AGPAT5, Q9NUQ2); Phosphatidate cytidylyltransferase 2 (CDS2, O95674); CDP-diacylglycerol--glycerol-3-phosphate 3-phosphatidyltransferase, mitochondrial (PGS1, Q32NB8); Phosphatidylglycerophosphatase and protein-tyrosine phosphatase 1 (PTPMT1, Q8WUK0); Cardiolipin synthase (CRLS1, Q9UJA2); Glycerol-3-phosphate acyltransferase

## Genes in the diagram
GPAM

## Metabolites
Anteisoheptadecanoyl-CoA; CDP-DG(i-12:0/a-17:0); CDP-DG(i-12:0/i-24:0); Coenzyme A; Cytidine monophosphate; Cytidine triphosphate; Dihydroxyacetone phosphate; Glycerol 3-phosphate; Hydrogen Ion; Isododecanoyl-CoA; LysoPA(i-12:0/0:0); NAD; NADH; PA(i-12:0/a-17:0); PG(16:0/16:0); PGP(i-12:0/a-17:0); Phosphate; Pyrophosphate; Water

## Reactions among these elements
1. Dihydroxyacetone phosphate + NADH => Glycerol 3-phosphate + NAD; enzyme: Glycerol-3-phosphate dehydrogenase [NAD(+)], cytoplasmic (GPD1)
2. Isododecanoyl-CoA + Glycerol 3-phosphate => Coenzyme A + LysoPA(i-12:0/0:0); enzyme: Glycerol-3-phosphate acyltransferase (GPAM)
3. LysoPA(i-12:0/0:0) + Anteisoheptadecanoyl-CoA => PA(i-12:0/a-17:0) + Coenzyme A; enzyme: 1-Acyl-sn-glycerol-3-phosphate acyltransferase epsilon (AGPAT5)
4. Cytidine triphosphate + PA(i-12:0/a-17:0) => Pyrophosphate + CDP-DG(i-12:0/a-17:0); enzyme: Phosphatidate cytidylyltransferase 2 (CDS2)
5. CDP-DG(i-12:0/a-17:0) + Glycerol 3-phosphate => PGP(i-12:0/a-17:0) + Cytidine monophosphate; enzyme: CDP-diacylglycerol--glycerol-3-phosphate 3-phosphatidyltransferase, mitochondrial (PGS1)

## References
PMID 16678169, PMID 21173190, PMID 22409430, PMID 16460752, PMID 24549054, PMID 7772607, PMID 14702039, PMID 17974005